Gut microbiome atlas model msp_0157: Glycerophospholipid metabolism
Organism: Klebsiella aerogenes (metagenomic species pangenome msp_0157)
21 reactions.
The model file names no subsystems; reactions are grouped by the subsystem or pathway that their identifiers have in BiGG, VMH, KEGG or MetaCyc, so a group may be only a fragment of its pathway.

reaction | equation | compartment | EC | gene rule | PMID
sn-Glycero-3-phosphocholine glycerophosphohydrolase | H2O + Glycerophosphocholine -> Glycerol-3-phosphate + Choline | cytosol | 3.1.4.2, 3.1.4.46 | - | -
sn-Glycerol-3-phosphate:(acceptor) 2-oxidoreductase | FAD + Glycerol-3-phosphate <-> Glycerone-phosphate + FADH2 | cytosol | 1.1.99.5 | - | -
sn-Glycerol-3-phosphate:NAD+ 2-oxidoreductase | NADH + H+ + Glycerone-phosphate -> NAD + Glycerol-3-phosphate | cytosol | 1.1.1.8, 1.1.1.94, 1.1.1.261 | - | -
CTP:sn-glycerol-3-phosphate cytidylyltransferase | CTP + Glycerol-3-phosphate <-> PPi + CDPglycerol | cytosol | 2.7.7.39 | - | -
CDPglycerol phosphoglycerohydrolase | H2O + CDPglycerol -> CMP + Glycerol-3-phosphate | cytosol | 3.6.1.16 | - | -
CDPdiacylglycerol:sn-glycerol-3-phosphate 3-phosphatidyltransferase | Glycerol-3-phosphate + CDP-diacylglycerol -> CMP + Phosphatidylglycerophosphate | cytosol | 2.7.8.5 | - | -
Phosphatidylglycerophosphate phosphohydrolase | H2O + Phosphatidylglycerophosphate -> Phosphate + H+ + Phosphatidylglycerol | cytosol | 3.1.3.27 | - | -
Phosphatidylglycerol cholinephosphohydrolase | H2O + Phosphatidylglycerol -> Glycerol-3-phosphate + 1,2-Diacyl-sn-glycerol | cytosol | 3.1.4.3 | - | -
cardiolipin synthase | 2 Phosphatidylglycerol <-> Glycerol + Cardiolipin | cytosol | 2.7.8.- | - | -
sn-Glycero-3-phosphoethanolamine glycerophosphohydrolase | H2O + Glycerophosphoethanolamine -> Glycerol-3-phosphate + Aminoethanol | cytosol | 3.1.4.2, 3.1.4.46 | - | -
Phosphatidylcholine cholinephosphohydrolase | H2O + Lecithin -> Phosphocholine + 1,2-Diacyl-sn-glycerol | cytosol | 3.1.4.3 | - | -
CTP:choline-phosphate cytidylyltransferase | CTP + Phosphocholine <-> PPi + CDPcholine | cytosol | 2.7.7.15 | - | -
S-Adenosyl-L-methionine:phosphodimethylethanolamine | S-Adenosyl-homocysteine + H+ + Phosphocholine -> S-Adenosyl-L-methionine + Phosphodimethylethanolamine | cytosol | 2.1.1.103 | - | -
S-Adenosyl-L-methionine:ethanolamine-phosphate N-methyltransferase | S-Adenosyl-L-methionine + Phosphoethanolamine -> S-Adenosyl-homocysteine + H+ + N-Methylethanolamine phosphate | cytosol | 2.1.1.103 | - | -
S-Adenosyl-L-methionine:methylethanolamine phosphate | S-Adenosyl-L-methionine + N-Methylethanolamine phosphate -> S-Adenosyl-homocysteine + H+ + Phosphodimethylethanolamine | cytosol | 2.1.1.103 | - | -
CTP:phosphatidate cytidyltransferase | CTP + 1,2-diacyl-sn-glycerol 3-phosphate <-> PPi + CDP-diacylglycerol | cytosol | 2.7.7.41 | - | -
Phsophatidyl-L-serine carboxy-lyase | H+ + ps_BS -> CO2 + Phosphatidylethanolamine | cytosol | 4.1.1.65 | - | -
Phosphatidylethanolamine cholinephosphohydrolase | H2O + H+ + Phosphatidylethanolamine -> Phosphoethanolamine + 1,2-Diacyl-sn-glycerol | cytosol | 3.1.4.3 | - | -
CTP:ethanolamine-phosphate cytidylyltransferase | CTP + Phosphoethanolamine <-> PPi + CDPethanolamine | cytosol | 2.7.7.14 | - | -
Phosphatidylethanolamine 1-acylhydrolase | H2O + Phosphatidylethanolamine -> Carboxylic acid + H+ + L-1-Lysophosphatidylethanolamine | cytosol | 3.1.1.32 | - | -
rxn06233 | NADPH + H+ + Acylglycerone phosphate -> NADP + 1-Acyl-sn-glycerol 3-phosphate | cytosol | 1.1.1.101 | - | -